A KEGG organism pathway
Organism: Clostridium pasteurianum BC1 (Prokaryotes > Bacteria > Clostridia > Clostridium)
Projected from a reference pathway through KEGG orthologs, so not all of it need apply to this organism.

[Reaction sequence 1]
1. 5-Phospho-alpha-D-ribose 1-diphosphate <=> 1-(5-Phospho-D-ribosyl)-ATP. 1-(5-Phospho-D-ribosyl)-ATP + Diphosphate <=> ATP + 5-Phospho-alpha-D-ribose 1-diphosphate (R01071, EC 2.4.2.17). Catalysed by ATP phosphoribosyltransferase: Clopa_4055; ATP phosphoribosyltransferase regulatory subunit: Clopa_4056.
2. 1-(5-Phospho-D-ribosyl)-ATP => Phosphoribosyl-AMP. 1-(5-Phospho-D-ribosyl)-ATP + H2O <=> Phosphoribosyl-AMP + Diphosphate (R04035, EC 3.6.1.31). Catalysed by phosphoribosyl-ATP pyrophosphohydrolase: Clopa_4046.
3. Phosphoribosyl-AMP => 5-(5-Phospho-D-ribosylaminoformimino)-1-(5-phosphoribosyl)-imidazole-4-carboxamide. Phosphoribosyl-AMP + H2O <=> 5-(5-Phospho-D-ribosylaminoformimino)-1-(5-phosphoribosyl)-imidazole-4-carboxamide (R04037, EC 3.5.4.19). Catalysed by phosphoribosyl-AMP cyclohydrolase: Clopa_4047.
4. 5-(5-Phospho-D-ribosylaminoformimino)-1-(5-phosphoribosyl)-imidazole-4-carboxamide <=> N-(5'-Phospho-D-1'-ribulosylformimino)-5-amino-1-(5''-phospho-D-ribosyl)-4-imidazolecarboxamide (R04640, EC 5.3.1.16). Catalysed by phosphoribosylformimino-5-aminoimidazole carboxamide ribotide isomerase: Clopa_4051.
5. N-(5'-Phospho-D-1'-ribulosylformimino)-5-amino-1-(5''-phospho-D-ribosyl)-4-imidazolecarboxamide => D-erythro-1-(Imidazol-4-yl)glycerol 3-phosphate. N-(5'-Phospho-D-1'-ribulosylformimino)-5-amino-1-(5''-phospho-D-ribosyl)-4-imidazolecarboxamide + L-Glutamine <=> D-erythro-1-(Imidazol-4-yl)glycerol 3-phosphate + 1-(5'-Phosphoribosyl)-5-amino-4-imidazolecarboxamide + L-Glutamate (R04558, EC 4.3.2.10). Catalysed by imidazole glycerol-phosphate synthase subunit HisF: Clopa_4049; imidazole glycerol-phosphate synthase subunit HisH: Clopa_4052.
6. D-erythro-1-(Imidazol-4-yl)glycerol 3-phosphate => 3-(Imidazol-4-yl)-2-oxopropyl phosphate. D-erythro-1-(Imidazol-4-yl)glycerol 3-phosphate <=> 3-(Imidazol-4-yl)-2-oxopropyl phosphate + H2O (R03457, EC 4.2.1.19). Catalysed by imidazoleglycerol-phosphate dehydratase: Clopa_4053.
7. 3-(Imidazol-4-yl)-2-oxopropyl phosphate <=> L-Histidinol phosphate. L-Histidinol phosphate + 2-Oxoglutarate <=> 3-(Imidazol-4-yl)-2-oxopropyl phosphate + L-Glutamate (R03243, EC 2.6.1.9). Catalysed by histidinol-phosphate aminotransferase: Clopa_4050, Clopa_4187.
8. L-Histidinol phosphate => L-Histidinol. L-Histidinol phosphate + H2O <=> L-Histidinol + Orthophosphate (R03013, EC 3.1.3.15). Catalysed by histidinol-phosphatase (PHP family): Clopa_4057.
9. L-Histidinol => L-Histidinal. L-Histidinol + NAD+ <=> L-Histidinal + NADH + H+ (R03012, EC 1.1.1.23). Catalysed by histidinol dehydrogenase: Clopa_4054.
10. L-Histidinal => L-Histidine. L-Histidinal + H2O + NAD+ <=> L-Histidine + NADH + H+ (R01163, EC 1.1.1.23). Catalysed by histidinol dehydrogenase: Clopa_4054.

[Further reactions]
Imidazole-4-acetaldehyde => Imidazole-4-acetate. Imidazole-4-acetaldehyde + NAD+ + H2O <=> Imidazole-4-acetate + NADH + H+ (R04065, EC 1.2.1.3). Catalysed by aldehyde dehydrogenase (NAD+): Clopa_2141.

The pathway described above: Histidine metabolism - Clostridium pasteurianum BC1
KEGG pathway cpas00340
Class: Metabolism > Amino acid metabolism

[Modules complete in this genome]
Histidine biosynthesis, PRPP => histidine (M00026)
